A KEGG organism pathway
Organism: Cutibacterium acnes TypeIA2 P.acn17 (Prokaryotes > Bacteria > Actinomycetota > Cutibacterium)
Genes are placed on KEGG's reference pathway by orthology. The organism may not use every step.
Only part of this genome's gene assignments is listed here.

Reaction sequence 1 (genes listed for only part of it)
1. Nitrate <=> Nitrite. Nitrite + Acceptor + H2O <=> Nitrate + Reduced acceptor (R00798, EC 1.7.99.-). Catalysed by nitrate reductase / nitrite oxidoreductase, alpha subunit: TIA2EST22_02545; nitrate reductase / nitrite oxidoreductase, beta subunit: TIA2EST22_02540; nitrate reductase gamma subunit: TIA2EST22_02530.
2. Nitrite => Nitric oxide. Nitric oxide + H2O + Ferricytochrome c <=> Nitrite + Ferrocytochrome c + H+ (R00783, EC 1.7.2.1). Catalysed by nitrite reductase (NO-forming): TIA2EST22_00450. Alternatively: Nitric oxide + H2O + Oxidized azurin <=> Nitrite + Reduced azurin + H+ (R00785, EC 1.7.2.1). Catalysed by nitrite reductase (NO-forming): TIA2EST22_00450.
3. Nitric oxide => Nitrous oxide. 2 Nitric oxide + 2 Ferrocytochrome c + 2 H+ <=> Nitrous oxide + 2 Ferricytochrome c + H2O (R00294, EC 1.7.2.5). Catalysed by nitric oxide reductase subunit B: TIA2EST22_09670.
4. Nitrous oxide => Nitrogen. Reaction R02804.

Further reactions
  Nitrate => Nitrite. Nitrate + Hydroquinone <=> Nitrite + Quinone + H2O (R09497, EC 1.7.5.1). Catalysed by nitrate reductase / nitrite oxidoreductase, alpha subunit: TIA2EST22_02545; nitrate reductase / nitrite oxidoreductase, beta subunit: TIA2EST22_02540; nitrate reductase gamma subunit: TIA2EST22_02530.
  Carbamoyl phosphate => Carbamate. ATP + Carbamate <=> ADP + Carbamoyl phosphate (R01395, EC 2.7.2.2). Catalysed by carbamate kinase: TIA2EST22_02935.
  Ammonia => L-Glutamine. ATP + L-Glutamate + Ammonia <=> ADP + Orthophosphate + L-Glutamine (R00253, EC 6.3.1.2). Catalysed by glutamine synthetase: TIA2EST22_03360, TIA2EST22_03395.
  L-Glutamate <=> Ammonia. L-Glutamate + NAD+ + H2O <=> 2-Oxoglutarate + Ammonia + NADH + H+ (R00243, EC 1.4.1.2). Catalysed by glutamate dehydrogenase: TIA2EST22_06620.
  L-Glutamate <=> Ammonia. L-Glutamate + NADP+ + H2O <=> 2-Oxoglutarate + Ammonia + NADPH + H+ (R00248, EC 1.4.1.13, 1.4.1.4). Catalysed by glutamate dehydrogenase (NADP+): TIA2EST22_07590; glutamate synthase (NADPH) large chain: TIA2EST22_05635; glutamate synthase (NADPH) small chain: TIA2EST22_05640.
  L-Glutamine => L-Glutamate. 2 L-Glutamate + NADP+ <=> L-Glutamine + 2-Oxoglutarate + NADPH + H+ (R00114, EC 1.4.1.13). Catalysed by glutamate synthase (NADPH) large chain: TIA2EST22_05635; glutamate synthase (NADPH) small chain: TIA2EST22_05640.

The pathway described above: Nitrogen metabolism - Cutibacterium acnes TypeIA2 P.acn17
KEGG pathway pav00910
Class: Metabolism > Energy metabolism
